Lactobacillus paraplantarum L-ZS9 (Tjmoutinho/Lactobacillus): Retinol metabolism
Organism: Lactiplantibacillus paraplantarum
4 reactions and 5 genes.
The model file names no subsystems; reactions are grouped by the subsystem or pathway that their identifiers have in BiGG, VMH, KEGG or MetaCyc, so a group may be only a fragment of its pathway.

reaction | equation | compartment | EC | gene rule | PMID
Palmitoyl-CoA:retinol O-acyltransferase | Palmitoyl-CoA + Retinol <-> CoA + Retinol palmitate | cytosol | 2.3.1.76 | 60520_._3_._peg_._1528 | -
Acyl-CoA:retinol O-acyltransferase | Retinol + Acyl-CoA <-> CoA + H+ + Retinyl ester | cytosol | 2.3.1.76 | 60520_._3_._peg_._1528 | -
Retinol:NAD+ oxidoreductase | NAD + Retinol <-> NADH + H+ + Retinal | cytosol | 1.1.1.1, 1.1.1.105 | 60520_._3_._peg_._146 or 60520_._3_._peg_._2161 or 60520_._3_._peg_._2437 or 60520_._3_._peg_._871 | -
Palmitoyl-CoA:retinol O-acyltransferase | Palmitoyl-CoA + 11-cis-Retinol <-> CoA + 11-cis-Retinyl palmitate | cytosol | 2.3.1.76 | 60520_._3_._peg_._1528 | -